Pathway: Sulfur cycle - Xanthomonas campestris pv. campestris 8004
KEGG pathway xcb01320
Organism: Xanthomonas campestris pv. campestris 8004 (Prokaryotes > Bacteria > other Gammaproteobacteria > Xanthomonas)
Projected from a reference pathway through KEGG orthologs, so not all of it need apply to this organism.
Class: Pathway map

Assimilatory sulfate reduction, sulfate => H2S (module M00176, complete in this genome)
Step 1: Sulfate => Adenylyl sulfate. ATP + Sulfate <=> Diphosphate + Adenylyl sulfate (R00529, EC 2.7.7.4). Catalysed by bifunctional enzyme CysN/CysC: XC_0994; sulfate adenylyltransferase subunit 2: XC_0993.
Step 2: Adenylyl sulfate => 3'-Phosphoadenylyl sulfate. ATP + Adenylyl sulfate <=> ADP + 3'-Phosphoadenylyl sulfate (R00509, EC 2.7.1.25). Catalysed by bifunctional enzyme CysN/CysC: XC_0994.
Step 3: 3'-Phosphoadenylyl sulfate => Sulfite. Thioredoxin + 3'-Phosphoadenylyl sulfate <=> Thioredoxin disulfide + Sulfite + Adenosine 3',5'-bisphosphate (R02021, EC 1.8.4.8). Catalysed by phosphoadenosine phosphosulfate reductase: XC_0990.
Step 4: Sulfite => Hydrogen sulfide. Hydrogen sulfide + 3 NADP+ + 3 H2O <=> Sulfite + 3 NADPH + 3 H+ (R00858, EC 1.8.1.2). Catalysed by sulfite reductase (NADPH) flavoprotein alpha-component: XC_0992, XC_1334, XC_4044; sulfite reductase (NADPH) hemoprotein beta-component: XC_0991.

Further reactions
Hydrogen sulfide => L-Cysteine. O-Acetyl-L-serine + Hydrogen sulfide <=> L-Cysteine + Acetate (R00897, EC 2.5.1.47). Catalysed by cysteine synthase: XC_0982, XC_3655.

Modules complete in this genome
Assimilatory sulfate reduction, sulfate => H2S (M00176)
